Reactions with no subsystem in an organism or community that the file does not name
Subsystem of SRR9220337.asm1 (Gibbons-Lab/2021_microbiome_course_data), a genome-scale metabolic model of an organism or community that the file does not name. It holds 57 reactions and 50 genes.

reaction | equation | compartment | EC | gene rule | PMID
AALDH: Aryl alcohol dehydrogenase | NADH + Phenylacetaldehyde ⇌ NAD+ + Phenylethyl alcohol | cytosol | - | k141_699_19 | -
ACOAD4: Acyl-CoA dehydrogenase (decanoyl-CoA) | Decanoyl-CoA (n-C10:0CoA) + NAD+ → Trans-Dec-2-enoyl-CoA + H+ + NADH | cytosol | 1.3.99.3 | k141_663_29 | -
ACOAD5: Acyl-CoA dehydrogenase (dodecanoyl-CoA) | Dodecanoyl-CoA (n-C12:0CoA) + NAD+ → Trans-Dodec-2-enoyl-CoA + H+ + NADH | cytosol | - | k141_663_29 | -
ACONTa_1: Aconitase I | Citrate ⇌ Cis-Aconitate + H2O | cytosol | - | k141_624_98 | -
ACONTb_1: Aconitase II | Cis-Aconitate + H2O ⇌ Isocitrate | cytosol | - | k141_624_98 | -
ADSELR: Phosphoadenylyl selenate reductase  thioredoxin | 3'-Phosphoadenylylselenate + Reduced thioredoxin → 2 H+ + Adenosine 3',5'-bisphosphate + Selenite + Oxidized thioredoxin | cytosol | - | k141_232_6 or k141_578_120 or k141_647_69 | -
AIRCra: Phosphoribosylaminoimidazole carboxylase | 5-amino-1-(5-phospho-D-ribosyl)imidazole + ATP + CO2 + H2O → 5-Carboxyamino-1-(5-phospho-D-ribosyl)imidazole + ADP + 2 H+ + Phosphate | cytosol | - | k141_843_14 | -
AIRCrb: Phosphoribosylaminoimidazole carboxymutase | 5-Carboxyamino-1-(5-phospho-D-ribosyl)imidazole → 5-amino-1-(5-phospho-D-ribosyl)imidazole-4-carboxylate | cytosol | - | k141_843_13 | -
ANSN: Anthranilate synthase (NH3) | Chorismate + Ammonia → Anthranilate + H2O + Pyruvate | cytosol | - | k141_103_23 and k141_113_98 | -
ACLSa_1: Pyruvate acetaldehydetransferase (decarboxylating) | 2 H+ + Pyruvate + Thiamine diphosphate → 2-(alpha-Hydroxyethyl)thiamine diphosphate + CO2 | cytosol | - | k141_466_251 and k141_624_61 and k141_647_81 | -
ACHBS2: 2-aceto-2-hydroxybutanoate synthase | 2-(alpha-Hydroxyethyl)thiamine diphosphate + 2-Oxobutanoate → (S)-2-Aceto-2-hydroxybutanoate + H+ + Thiamine diphosphate | cytosol | - | k141_466_251 and k141_624_61 and k141_647_81 | -
PDC | 2-(alpha-Hydroxyethyl)thiamine diphosphate ⇌ Acetaldehyde + Thiamine diphosphate | cytosol | - | - | -
Growth: Biomass reaction | 0.000223 10-Formyltetrahydrofolate + 0.513689 L-Alanine + 0.000223 S-Adenosyl-L-methionine + 0.295792 L-Arginine + 0.241055 L-Asparagine + 0.241055 L-Aspartate + 54.1248 ATP + 0.005205 Calcium + 0.005205 Chloride + 0.000576 CoA + 0.0001 Co2+ + 0.133508 CTP + 0.000709 Copper + 0.09158 L-Cysteine + 0.026166 DATP + 0.027017 DCTP + 0.027017 DGTP + 0.026166 DTTP + 0.000223 FAD + 0.006715 Fe2+ + 0.007808 Iron (Fe3+) + 0.26316 L-Glutamine + 0.26316 L-Glutamate + 0.612638 Glycine + 0.215096 GTP + 48.6015 H2O + 0.094738 L-Histidine + 0.290529 L-Isoleucine + 0.195193 Potassium + 0.450531 L-Leucine + 0.343161 L-Lysine + 0.153686 L-Methionine + 0.008675 Magnesium + 0.000223 5,10-Methylenetetrahydrofolate + 0.000691 Manganese + 0.0001 Menaquinol 8 + 0.001831 NAD+ + 0.000447 NADP+ + 0.185265 L-Phenylalanine + 0.221055 L-Proline + 0.000223 Pyridoxal 5'-phosphate + 0.000223 Riboflavin C17H20N4O6 + 0.215792 L-Serine + 0.004338 Sulfate + 0.000223 5,6,7,8-Tetrahydrofolate + 0.000223 Thiamine diphosphate + 0.253687 L-Threonine + 0.056843 L-Tryptophan + 0.137896 L-Tyrosine + 0.1 Undecaprenyl-diphospho-N-acetylmuramoyl-(N-acetylglucosamine)-L-ala-D-glu-meso-2,6-diaminopimeloyl-D-ala-D-ala + 0.144104 UTP + 0.423162 L-Valine + 0.000341 Zinc → 53.95 ADP + 53.95 H+ + 53.9457 Phosphate + 0.773903 Diphosphate | cytosol | - | - | -
ACLSb_1: Acetolactate synthase | 2-(alpha-Hydroxyethyl)thiamine diphosphate + Pyruvate → (S)-2-Acetolactate + H+ + Thiamine diphosphate | cytosol | - | k141_466_251 and k141_624_61 and k141_647_81 | -
ALAD_L2: L-alanine dehydrogenase | 2 H+ + NADH + Ammonia + Pyruvate → L-Alanine + H2O + NAD+ | cytosol | - | k141_693_24 | -
ASNN_1: L-asparaginase | L-Asparagine + H2O → L-Aspartate + H+ + Ammonia | cytosol | - | k141_644_47 | -
ASPO5_2: L-aspartate oxidase (deaminating; oxaloacetate) | L-Aspartate + H2O + O2 → Hydrogen peroxide + H+ + Ammonia + Oxaloacetate | cytosol | - | k141_232_14 | -
CATpp: Catalase  periplasm | 2 Hydrogen peroxide → 2 H2O + O2 | periplasm | - | k141_685_37 | -
CBMK4: Carbamate kinase | ATP + CO2 + Ammonia → ADP + Carbamoyl phosphate + H+ | cytosol | - | k141_843_15 | -
CTPS1_2: CTP synthase (NH3) | ATP + Ammonia + UTP → ADP + CTP + H+ + Phosphate | cytosol | - | k141_551_19 | -
CYNTAH_1: Cyanate aminohydrolase | Cyanate + 2 H+ + Bicarbonate → 2 CO2 + Ammonia | cytosol | - | k141_678_21 | -
DHMPTRx: Dihydromonapterin reductase | Dihydromonapterin + H+ + NADH → NAD+ + Tetrahydromonapterin | cytosol | - | k141_407_5 | -
DHPPDA_2: Diaminohydroxyphosphoribosylaminopyrimidine deaminase | 2 5 Diamino 6 hydroxy 4 5 phosphoribosylamino pyrimidine + H2O → 5-Amino-6-(5'-phosphoribosylamino)uracil + Ammonia | cytosol | - | k141_578_41 | -
FGFT | N2-Formyl-N1-(5-phospho-D-ribosyl)glycinamide + 2 H+ + 5,6,7,8-Tetrahydrofolate → N1-(5-Phospho-D-ribosyl)glycinamide + H2O + 5,10-Methenyltetrahydrofolate | cytosol | - | k141_113_59 or k141_232_89 | -
FLDR: Flavodoxin reductase (NADPH) | Flavodoxin (oxidized) - obsolete + H+ + NADPH → Flavodoxin (reduced) - obsolete + NADP+ | cytosol | 1.19.1.1 | (k141_29_45 and k141_680_26) or (k141_29_45 and k141_687_32) | -
H2CO3D2: Carboxylic acid dissociation | H+ + Bicarbonate ⇌ Carbonic acid | cytosol | - | none (spontaneous) | -
HISTDa_1: Histidinol dehydrogenase | L-Histidinol + NAD+ → 2 H+ + L-Histidinal + NADH | cytosol | - | k141_516_11 | -
HISTDb_1: Histidinal dehydrogenase | H2O + L-Histidinal + NAD+ → H+ + L-Histidine + NADH | cytosol | - | k141_516_11 | -
HMBS_1: Hydroxymethylbilane synthase | H2O + 4 Porphobilinogen → 4 H+ + Hydroxymethylbilane + 4 Ammonia | cytosol | - | k141_647_48 | -
HPHACA: 2--hydroxyphenylacetate hydroxylase | 2-Hydroxyphenylacetate + H+ + NADH + O2 → H2O + Homogentisate + NAD+ | cytosol | - | - | -
MALLAC: Malolactic enzyme | H+ + L-Malate → CO2 + L-Lactate | cytosol | - | k141_699_20 | -
MECDPDH3_syn: 2C-methyl-D-erythritol 2,4 cyclodiphosphate dehydratase (FRDX) | 2-C-methyl-D-erythritol 2,4-cyclodiphosphate + 2 Reduced ferredoxin + H+ → 2 Oxidized ferredoxin + 1-hydroxy-2-methyl-2-(E)-butenyl 4-diphosphate + H2O | cytosol | - | k141_232_73 | -
NADHPO: NADH peroxidase | Hydrogen peroxide + H+ + NADH → 2 H2O + NAD+ | cytosol | 1.11.1.1 | k141_518_47 or (k141_642_25 and k141_642_26) | -
NOX: NADH oxidase | H+ + NADH + O2 → Hydrogen peroxide + NAD+ | cytosol | 1.6.3.1, 1.6.3.3 | k141_170_1 or k141_518_47 or k141_642_26 | -
PPTHpp: Phosphonate hydrogenase (periplasm) | H2O + Phosphonate → Hydrogen + Phosphate | periplasm | - | k141_578_11 | -
PREN: Prenyl transferase | Farnesyl diphosphate + 4 Isopentenyl diphosphate → All-trans-Heptaprenyl diphosphate + 4 Diphosphate | cytosol | - | k141_289_81 | -
THRD_L_1: L-threonine deaminase | L-Threonine → 2-Oxobutanoate + H+ + Ammonia | cytosol | - | k141_647_77 | -
TMDK2: Thymidine kinase GTPThymidine | GTP + Thymidine → DTMP + GDP + H+ | cytosol | - | k141_338_66 | -
TRPS3_1: Tryptophan synthase | C'-(3-Indolyl)-glycerol 3-phosphate → Glyceraldehyde 3-phosphate + Indole | cytosol | - | k141_338_88 and k141_338_89 | -
TRPS2_1: Tryptophan synthase | Indole + L-Serine ⇌ H2O + L-Tryptophan | cytosol | - | k141_338_88 and k141_338_89 | -
araphe3: Aromatic amino acid aminotransferase phenylalanine | Indolepyruvate + L-Phenylalanine ⇌ Phenylpyruvate + L-Tryptophan | cytosol | - | k141_642_20 | -
araphe1: Aromatic amino acid aminotransferase phenylalanine | 4-Methyl-2-oxopentanoate + L-Phenylalanine ⇌ L-Leucine + Phenylpyruvate | cytosol | - | k141_642_20 | -
aratry1: Aromatic amino acid aminotransferase tryptophan | 4-Methyl-2-oxopentanoate + L-Tryptophan ⇌ Indolepyruvate + L-Leucine | cytosol | - | k141_642_20 | -
aratry2: Aromatic amino acid aminotransferase tryptophan | (S)-3-Methyl-2-oxopentanoate + L-Tryptophan ⇌ L-Isoleucine + Indolepyruvate | cytosol | - | k141_642_20 | -
araphe2: Aromatic amino acid aminotransferase phenylalanine | (S)-3-Methyl-2-oxopentanoate + L-Phenylalanine ⇌ L-Isoleucine + Phenylpyruvate | cytosol | - | k141_642_20 | -
aratyr2: Aromatic amino acid aminotransferase tyrosine | (S)-3-Methyl-2-oxopentanoate + L-Tyrosine ⇌ 3-(4-Hydroxyphenyl)pyruvate + L-Isoleucine | cytosol | - | k141_642_20 | -
aratyr1: Aromatic amino acid aminotransferase tyrosine | 4-Methyl-2-oxopentanoate + L-Tyrosine ⇌ 3-(4-Hydroxyphenyl)pyruvate + L-Leucine | cytosol | - | k141_642_20 | -
aratyr3: Aromatic amino acid aminotransferase tyrosine | Phenylpyruvate + L-Tyrosine ⇌ 3-(4-Hydroxyphenyl)pyruvate + L-Phenylalanine | cytosol | - | k141_642_20 | -
aratyr4: Aromatic amino acid aminotransferase tyrosine | Indolepyruvate + L-Tyrosine ⇌ 3-(4-Hydroxyphenyl)pyruvate + L-Tryptophan | cytosol | - | k141_642_20 | -
PHEOR: L-phenylalanine oxidoreductase (decarboxylating) | O2 + L-Phenylalanine → CO2 + H2O + 2 Phenylacetamide | cytosol | - | - | -
ADSELR2: Phosphoadenylyl selenate reductase  glutaredoxin | 3'-Phosphoadenylylselenate + Glutaredoxin (reduced) → Glutaredoxin (oxidized) + 2 H+ + Adenosine 3',5'-bisphosphate + Selenite | cytosol | - | k141_285_128 | -
GRXR: Glutaredoxin reductase | Glutaredoxin (oxidized) + 2 Reduced glutathione → Glutaredoxin (reduced) + Oxidized glutathione | cytosol | 1.8.4.2 | k141_285_128 or k141_655_50 or k141_693_77 or k141_722_71 | -
GLNS_1: Glutamine synthetase | ATP + L-Glutamate + Ammonia → ADP + L-Glutamine + Phosphate | cytosol | - | k141_588_3 | -
GLUN_1: Glutaminase | L-Glutamine + H2O → L-Glutamate + H+ + Ammonia | cytosol | - | k141_416_20 | -
GLUTRS_2: Glutamyl tRNA synthetase | ATP + L-Glutamate + TRNA (Glu) → AMP + L-Glutamyl-tRNA(Glu) + Diphosphate | cytosol | - | k141_466_274 | -
GOR1: Glycine oxidoreductase (NADH) | Glyoxylate + 2 H+ + NADH + Ammonia → Glycine + H2O + NAD+ | cytosol | - | k141_693_24 | -
GOX: Glycine oxidase | Glycine + H2O + O2 → Glyoxylate + Hydrogen peroxide + H+ + Ammonia | cytosol | - | k141_834_17 | -

Genes: k141_699_19, k141_466_251, k141_624_61, k141_647_81, k141_663_29, k141_624_98, k141_232_6, k141_578_120, k141_647_69, k141_285_128, k141_843_14, k141_843_13, k141_693_24, k141_103_23, k141_113_98, k141_644_47, k141_232_14, k141_685_37, k141_843_15, k141_551_19, k141_678_21, k141_407_5, k141_578_41, k141_113_59, k141_232_89, k141_29_45, k141_680_26, k141_687_32, k141_588_3, k141_416_20, k141_466_274, k141_834_17, k141_655_50, k141_693_77, k141_722_71, k141_516_11, k141_647_48, k141_699_20, k141_232_73, k141_518_47, k141_642_25, k141_642_26, k141_170_1, k141_578_11, k141_289_81, k141_647_77, k141_338_66, k141_338_88, k141_338_89, k141_642_20